One subsystem of E3R18 (sirno/niche_expansion_data), a genome-scale metabolic model of an organism or community that the file does not name: 9 reactions and 1 gene.
The model file names no subsystems; reactions are grouped by the subsystem or pathway that their identifiers have in BiGG, VMH, KEGG or MetaCyc, so a group may be only a fragment of its pathway.

- 3 H+ + (S)-Methylmalonyl-CoA + 2 NADPH + Arachidic acid → CO2 + CoA + H2O + 2 NADP+ + Methyl behenic acid in the cytosol. FASm220, encoded by SEED_fig_6666666_289138_peg_2539.
- 3 H+ + (S)-Methylmalonyl-CoA + 2 NADPH + Methyl behenic acid → CO2 + CoA + H2O + 2 NADP+ + Dimethyl lignoceric acid in the cytosol. FASm240, encoded by SEED_fig_6666666_289138_peg_2539.
- 3 H+ + (S)-Methylmalonyl-CoA + 2 NADPH + Dimethyl lignoceric acid → CO2 + CoA + H2O + 2 NADP+ + Tri-methyl hexacosanoate in the cytosol. FASm260, encoded by SEED_fig_6666666_289138_peg_2539.
- 3 H+ + (S)-Methylmalonyl-CoA + 2 NADPH + Tri-methyl hexacosanoate → CO2 + CoA + H2O + 2 NADP+ + Tetra-methyl octacosanoate in the cytosol. FASm280, encoded by SEED_fig_6666666_289138_peg_2539.
- 2 H+ + 2 Tetra-methyl octacosanoate + Phthiocerol A → 2 H2O + Phthiocerol dimycocerosate A (Mtb) in the cytosol. PDIMAS, no gene assigned.
- 14 H+ + 2 Malonyl-CoA + 2 (S)-Methylmalonyl-CoA + 10 NADPH + Eicosanoyl-ACP (n-C20:0) → 2 CO2 + 4 CoA + 5 H2O + 10 NADP+ + Phthiocerol precursor bound ACP in the cytosol. PREPTHS, encoded by SEED_fig_6666666_289138_peg_2539.
- H2O + Phthiocerol precursor bound ACP → Acyl carrier protein + H+ + Phthiocerol precursor in the cytosol. PREPHACPH, no gene assigned.
- H+ + Phthiocerol precursor → CO2 + Phthiodolone in the cytosol. PHTHDLS, no gene assigned.
- S-Adenosyl-L-methionine + NADPH + Phthiodolone → S-Adenosyl-L-homocysteine + NADP+ + Phthiocerol A in the cytosol. PHTHS, no gene assigned.

Subsystem: Membrane Metabolism